SRR9220216.asm1 (Gibbons-Lab/2021_microbiome_course_data): Respiratory chain
Organism: an organism or community that the file does not name
3 reactions and 11 genes.
The model file names no subsystems; reactions are grouped by the subsystem or pathway that their identifiers have in BiGG, VMH, KEGG or MetaCyc, so a group may be only a fragment of its pathway.

1. HYDA1
   Hydrogen [extracellular space] + 2 H+ [cytosol] + Menaquinone 6 [cytosol] => 2 H+ [extracellular space] + Menaquinol 6 [cytosol]
   Genes: k141_230_151 and k141_230_153 and k141_230_154

2. NADPHQR
   H+ + Menaquinone 6 + NADPH => Menaquinol 6 + NADP+  (cytosol)
   Genes: k141_64_54

3. NDH 1 (NDH_1)
   3 H+ [cytosol] + Menaquinone 6 [cytosol] + NADPH [cytosol] => 2 H+ [extracellular space] + Menaquinol 6 [cytosol] + NADP+ [cytosol]
   Genes: k141_122_100 and k141_122_88 and k141_122_89 and k141_122_90 and k141_122_94 and k141_122_98 and k141_122_99